AAA027M14_SEED_model (celawson87/reverseEcology): Galactose metabolism
Organism: an organism or community that the file does not name
3 reactions and 3 genes.
The model file names no subsystems; reactions are grouped by the subsystem or pathway that their identifiers have in BiGG, VMH, KEGG or MetaCyc, so a group may be only a fragment of its pathway.

1. Raffinose fructohydrolase, EC 3.2.1.26
   H2O + Melitose -> Melibiose + D-Fructose  (cytosol_0)
   Genes: kb|g.261709.CDS.529

2. ATP:D-tagatose-6-phosphate 1-phosphotransferase, EC 2.7.1.145
   ATP + D-Tagatose 6-phosphate <-> ADP + D-Tagatose 1,6-biphosphate  (cytosol_0)
   Genes: kb|g.261709.CDS.809

3. UDPglucose 4-epimerase, EC 5.1.3.2
   UDP-glucose <-> UDP-galactose  (cytosol_0)
   Genes: kb|g.261709.CDS.522